Pantothenate and CoA biosynthesis in Lactobacillus delbrueckii subsp. bulgaricus
Subsystem of Lactobacillus delbrueckii subsp. bulgaricus PB2003/044-T3-4 (Tjmoutinho/Lactobacillus), a genome-scale metabolic model of Lactobacillus delbrueckii subsp. bulgaricus. It holds 10 reactions and 5 genes.
The model file names no subsystems; reactions are grouped by the subsystem or pathway that their identifiers have in BiGG, VMH, KEGG or MetaCyc, so a group may be only a fragment of its pathway.

- ATP + PAN <-> ADP + H+ + 4-phosphopantothenate in the cytosol. ATP:pantothenate 4'-phosphotransferase (EC 2.7.1.33), encoded by 784613_._4_._peg_._573 or 784613_._4_._peg_._573.
- CTP + L-Cysteine + 4-phosphopantothenate -> PPi + CMP + 2 H+ + (R)-4'-Phosphopantothenoyl-L-cysteine in the cytosol. (R)-4'-Phosphopantothenate:L-cysteine ligase (EC 6.3.2.5), encoded by 784613_._4_._peg_._1426.
- ATP + N-Pantothenoylcysteine <-> ADP + H+ + (R)-4'-Phosphopantothenoyl-L-cysteine in the cytosol. ATP:pantothenate 4'-phosphotransferase (EC 2.7.1.33), encoded by 784613_._4_._peg_._573.
- H+ + (R)-4'-Phosphopantothenoyl-L-cysteine -> CO2 + Phosphopantetheine in the cytosol. N-[(R)-4'-Phosphopantothenoyl]-L-cysteine carboxy-lyase (EC 4.1.1.36), encoded by 784613_._4_._peg_._1426 and 784613_._4_._peg_._1426.
- ATP + Phosphopantetheine <-> PPi + Dephospho-CoA in the cytosol. ATP:pantetheine-4'-phosphate adenylyltransferase (EC 2.7.7.3), encoded by 784613_._4_._peg_._195.
- ATP + Dephospho-CoA -> ADP + CoA + H+ in the cytosol. ATP:dephospho-CoA 3'-phosphotransferase (EC 2.7.1.24), encoded by 784613_._4_._peg_._1618.
- ATP + Pantetheine <-> ADP + H+ + Phosphopantetheine in the cytosol. ATP:pantothenate 4'-phosphotransferase (EC 2.7.1.33, 2.7.1.34), encoded by 784613_._4_._peg_._573.
- 2 H+ + Phosphopantetheine + apo-ACP -> H2O + ACP in the cytosol. [Acyl-carrier-protein] 4'-pantetheine-phosphohydrolase (EC 3.1.4.14), no gene assigned.
- ATP + L-Cysteine + 4-phosphopantothenate -> PPi + AMP + 2 H+ + (R)-4'-Phosphopantothenoyl-L-cysteine in the cytosol. (R)-4'-Phosphopantothenate:L-cysteine ligase (EC 6.3.2.5, 6.3.2.51), encoded by 784613_._4_._peg_._1426.
- H2O + 3-Methyl-2-oxobutanoate + 5-10-Methylenetetrahydrofolate <-> Tetrahydrofolate + 2-Dehydropantoate in the cytosol. 5,10-Methylenetetrahydrofolate:3-methyl-2-oxobutanoate hydroxymethyltransferase (EC 2.1.2.11), encoded by 784613_._4_._peg_._467.

Genes: 784613_._4_._peg_._1426, 784613_._4_._peg_._1618, 784613_._4_._peg_._195, 784613_._4_._peg_._573, 784613_._4_._peg_._467